One subsystem of 145 (SBRG/bigg_models), a genome-scale metabolic model of an organism or community that the file does not name: 141 reactions and 78 genes.

1. 2',3'-cyclic-nucleotide phosphodiesterase (UMP) (periplasm), EC 3.1.4.16
   H2O + 2',3'-Cyclic UMP → 3'-UMP + H+  (periplasm)
   Genes: ECs5191

2. 3'-nucleotidase (UMP) (periplasm), EC 3.1.3.6
   3'-UMP + H2O → Phosphate + Uridine  (periplasm)
   Genes: ECs5191

3. 2',3'-cyclic-nucleotide phosphodiesterase (CMP) (periplasm), EC 3.1.4.16
   2',3'-Cyclic CMP + H2O → 3'-cmp + H+  (periplasm)
   Genes: ECs5191

4. 3'-nucleotidase (CMP) (periplasm), EC 3.1.3.6
   H2O + 3'-cmp → Cytidine + Phosphate  (periplasm)
   Genes: ECs5191

5. 2',3'-cyclic-nucleotide phosphodiesterase (AMP) (periplasm), EC 3.1.4.16
   2',3'-Cyclic AMP + H2O → 3'-AMP + H+  (periplasm)
   Genes: ECs5191

6. 3'-nucleotidase (AMP) (periplasm), EC 3.1.3.6
   3'-AMP + H2O → Phosphate + Adenosine  (periplasm)
   Genes: ECs5191

7. 2',3'-cyclic-nucleotide phosphodiesterase (GMP) (periplasm), EC 3.1.4.16
   H2O + 2',3'-Cyclic GMP → 3'-GMP + H+  (periplasm)
   Genes: ECs5191

8. 3'-nucleotidase (GMP) (periplasm), EC 3.1.3.6
   3'-GMP + H2O → Phosphate + Guanosine  (periplasm)
   Genes: ECs5191

9. Adenylate kinase, EC 2.7.4.3
   ATP + AMP ⇌ 2 ADP  (cytosol)
   Genes: ECs0527

10. Adentylate kinase (GTP), EC 2.7.4.10, 2.7.4.4
   GTP + AMP ⇌ ADP + GDP  (cytosol)
   Genes: ECs0527

11. Adenylate cyclase, EC 4.6.1.1
   ATP → Diphosphate + cAMP  (cytosol)
   Genes: ECs4736

12. 3',5'-cyclic-nucleotide phosphodiesterase, EC 3.1.4.17, 3.1.4.53
   cAMP + H2O → H+ + AMP  (cytosol)
   Genes: dosP

13. ADPribose diphosphatase, EC 3.6.1.13
   H2O + ADPribose → alpha-D-Ribose 5-phosphate + 2 H+ + AMP  (cytosol)
   Genes: ECs4239 or ECs3922

14. AMP nucleosidase, EC 3.2.2.4
   H2O + AMP → alpha-D-Ribose 5-phosphate + Adenine  (cytosol)
   Genes: ECs2779

15. Adenine deaminase, EC 3.5.4.2
   H+ + H2O + Adenine → Hypoxanthine + Ammonium  (cytosol)
   Genes: ECs4602

16. Hypoxanthine dehydrogenase, EC 1.17.1.4
   Hypoxanthine + H2O + NAD+ → NADH + H+ + Xanthine  (cytosol)
   Genes: ECs3739 and ECs3740 and ECs3741

17. Xanthine dehydrogenase, EC 1.17.1.4
   Xanthine + H2O + NAD+ → H+ + NADH + Urate  (cytosol)
   Genes: ECs3739 and ECs3740 and ECs3741

18. Xanthine phosphoribosyltransferase, EC 2.4.2.22, 2.4.2.8
   5-Phospho-alpha-D-ribose 1-diphosphate + Xanthine → Xanthosine 5'-phosphate + Diphosphate  (cytosol)
   Genes: ECs0265

19. 5'-nucleotidase (XMP), EC 3.1.3.5
   Xanthosine 5'-phosphate + H2O → Xanthosine + Phosphate  (cytosol)
   Genes: ECs3598

20. Xanthosine hydrolase, EC 3.2.2.1
   H2O + Xanthosine → D-Ribose + Xanthine  (cytosol)
   Genes: ECs0033

21. Purine-nucleoside phosphorylase (Xanthosine), EC 2.4.2.-, 2.4.2.1
   Phosphate + Xanthosine ⇌ alpha-D-Ribose 1-phosphate + Xanthine  (cytosol)
   Genes: xapA

22. Purine-nucleoside phosphorylase (Adenosine), EC 2.4.2.1
   Phosphate + Adenosine ⇌ Adenine + alpha-D-Ribose 1-phosphate  (cytosol)
   Genes: ECs5343

23. Adenine phosphoribosyltransferase, EC 2.4.2.7, 2.4.2.8
   5-Phospho-alpha-D-ribose 1-diphosphate + Adenine → Diphosphate + AMP  (cytosol)
   Genes: ECs0522

24. Purine-nucleoside phosphorylase (Deoxyadenosine), EC 2.4.2.1
   Deoxyadenosine + Phosphate ⇌ 2-Deoxy-D-ribose 1-phosphate + Adenine  (cytosol)
   Genes: ECs5343

25. Deoxyuridine phosphorylase, EC 2.4.2.1, 2.4.2.2, 2.4.2.3
   Phosphate + Deoxyuridine ⇌ Uracil + 2-Deoxy-D-ribose 1-phosphate  (cytosol)
   Genes: ECs5341 or ECs5343

26. Purine-nucleoside phosphorylase (Deoxyguanosine), EC 2.4.2.1, 2.4.2.4
   Phosphate + Deoxyguanosine ⇌ 2-Deoxy-D-ribose 1-phosphate + Guanine  (cytosol)
   Genes: ECs5343

27. Purine-nucleoside phosphorylase (Deoxyinosine), EC 2.4.2.1, 2.4.2.4
   Deoxyinosine + Phosphate ⇌ 2-Deoxy-D-ribose 1-phosphate + Hypoxanthine  (cytosol)
   Genes: ECs5343

28. Thymidine phosphorylase, EC 2.4.2.2, 2.4.2.4
   Thymidine + Phosphate ⇌ 2-Deoxy-D-ribose 1-phosphate + Thymine  (cytosol)
   Genes: ECs5341

29. Hypoxanthine phosphoribosyltransferase (Hypoxanthine), EC 2.4.2.8
   Hypoxanthine + 5-Phospho-alpha-D-ribose 1-diphosphate → Diphosphate + IMP  (cytosol)
   Genes: ECs0265 or ECs0129

30. 5'-nucleotidase (IMP), EC 3.1.3.5, 3.1.3.99
   IMP + H2O → Inosine + Phosphate  (cytosol)
   Genes: ECs3598

31. Inosine hydrolase, EC 3.2.2.1, 3.2.2.2, 3.2.2.8
   H2O + Inosine → Hypoxanthine + D-Ribose  (cytosol)
   Genes: ECs0033

32. Purine-nucleoside phosphorylase (Inosine), EC 2.4.2.1, 2.4.2.15
   Phosphate + Inosine ⇌ Hypoxanthine + alpha-D-Ribose 1-phosphate  (cytosol)
   Genes: ECs5343

33. Purine-nucleoside phosphorylase (Guanosine), EC 2.4.2.1, 2.4.2.15
   Phosphate + Guanosine ⇌ alpha-D-Ribose 1-phosphate + Guanine  (cytosol)
   Genes: ECs5343

34. Guanine deaminase, EC 3.5.4.3
   H2O + Guanine + H+ → Xanthine + Ammonium  (cytosol)
   Genes: ECs3756

35. Guanine phosphoribosyltransferase, EC 2.4.2.22, 2.4.2.7, 2.4.2.8
   5-Phospho-alpha-D-ribose 1-diphosphate + Guanine → Diphosphate + GMP  (cytosol)
   Genes: ECs0265 or ECs0129

36. Guanylate kinase (GMP:ATP), EC 2.7.4.8
   GMP + ATP ⇌ GDP + ADP  (cytosol)
   Genes: ECs4523

37. 5'-nucleotidase (GMP), EC 3.1.3.5
   GMP + H2O → Phosphate + Guanosine  (cytosol)
   Genes: ECs3598

38. Guanosine kinase, EC 2.7.1.73
   Guanosine + ATP → H+ + ADP + GMP  (cytosol)
   Genes: ECs0530

39. Pyrimidine-nucleoside phosphorylase (uracil), EC 2.4.2.2, 2.4.2.3
   Uridine + Phosphate ⇌ Uracil + alpha-D-Ribose 1-phosphate  (cytosol)
   Genes: ECs4761

40. Dihydrouracil dehydrogenase (NAD), EC 1.3.1.1
   5,6-dihydrouracil + NAD+ ⇌ H+ + Uracil + NADH  (cytosol)
   Genes: ECs3039 and ECs3038

41. Pyrimidine oxygenase
   O2 + NADH + H+ + Uracil → NAD+ + Ureidoacrylate peracid  (cytosol)
   Genes: ECs1258 and ECs1253

42. Peroxyureidoacrylate hydrolase, EC 3.5.1.110
   H2O + Ureidoacrylate peracid → Carbamate + Peroxyaminoacrylate + H+  (cytosol)
   Genes: ECs1257

43. Carbamate deaminase, EC 3.5.1.110, 4.2.1.104
   2 H+ + Carbamate → Ammonium + CO2  (cytosol)
   Genes: none (spontaneous)

44. Peroxyaminoacrylate reductase
   Peroxyaminoacrylate + NADH → 3-Aminoacrylate + H2O + NAD+  (cytosol)
   Genes: ECs1256

45. 3-aminoacrylate hydrolase, EC 3.5.1.-
   H+ + 3-Aminoacrylate + H2O → Malonate semialdehyde + Ammonium  (cytosol)
   Genes: ECs1255

46. Malonic semialdehyde reductase, EC 1.1.1.-, 1.1.1.298
   Malonate semialdehyde + NADPH + H+ → NADP+ + 3-Hydroxypropanoate  (cytosol)
   Genes: ECs1254 or ECs2148

47. Uracil phosphoribosyltransferase, EC 2.4.2.9
   5-Phospho-alpha-D-ribose 1-diphosphate + Uracil → Diphosphate + UMP  (cytosol)
   Genes: ECs3360

48. 5'-nucleotidase (UMP), EC 3.1.3.5
   UMP + H2O → Phosphate + Uridine  (cytosol)
   Genes: ECs3598 or ECs5332

49. Uridine kinase (GTP:Uridine), EC 2.7.1.48
   GTP + Uridine → UMP + H+ + GDP  (cytosol)
   Genes: ECs2873

50. UMP kinase, EC 2.7.4.14, 2.7.4.22, 2.7.4.4
   ATP + UMP ⇌ UDP + ADP  (cytosol)
   Genes: ECs0993 or ECs0173

51. Insosine kinase, EC 2.7.1.73
   Inosine + ATP → H+ + IMP + ADP  (cytosol)
   Genes: ECs0530

52. Ap4A synthetase, EC 2.7.7
   2 ATP + H+ → Diphosphate + P1,P4-Bis(5'-adenosyl) tetraphosphate  (cytosol)
   Genes: ECs3762

53. Ap4A hydrolase, EC 3.6.1.41
   H2O + P1,P4-Bis(5'-adenosyl) tetraphosphate → 2 ADP + 2 H+  (cytosol)
   Genes: ECs0054

54. Ap5A hydrolase, EC 3.6.1.61
   H2O + P1,P5-Bis(5'-adenosyl) pentaphosphate → 2 H+ + ADP + ATP  (cytosol)
   Genes: ECs0054

55. ATP amine hydrolysis (spontaneous), EC 3.5.4.17, 3.5.4.18
   H2O + H+ + ATP → ITP + Ammonium  (cytosol)
   Genes: none (spontaneous)

56. Adentylate kinase (ITP)
   AMP + ITP ⇌ ADP + IDP  (cytosol)
   Genes: ECs0527

57. Nucleoside-triphosphatase (ITP), EC 3.6.1, 3.6.1.5
   ITP + H2O → Phosphate + IDP + H+  (cytosol)
   Genes: ECs5140 or ECs5352

58. Nucleoside triphosphate pyrophosphorylase (itp), EC 3.6.1.-, 3.6.1.8, 3.6.1.9
   H2O + ITP → Diphosphate + H+ + IMP  (cytosol)
   Genes: ECs3830

59. CMP nucleosidase, EC 3.2.2.10
   H2O + CMP → alpha-D-Ribose 5-phosphate + Cytosine  (cytosol)

60. Cytosine deaminase, EC 3.5.4.1
   H2O + Cytosine + H+ → Uracil + Ammonium  (cytosol)
   Genes: ECs0390

61. Cytidylate kinase (CMP), EC 2.7.4.14, 2.7.4.25
   CMP + ATP ⇌ CDP + ADP  (cytosol)
   Genes: ECs0993

62. Nucleoside-diphosphate kinase (ATP:CDP), EC 2.7.4.6
   ATP + CDP ⇌ CTP + ADP  (cytosol)
   Genes: ECs3380 or ECs0527

63. Nucleoside-triphosphatase (CTP), EC 3.6.1.15, 3.6.1.5
   H2O + CTP → H+ + Phosphate + CDP  (cytosol)
   Genes: ECs5140

64. Ribonucleoside-diphosphate reductase (CDP), EC 1.17.4.1
   Reduced thioredoxin + CDP → Oxidized thioredoxin + H2O + dCDP  (cytosol)
   Genes: ((ECs3117 and ECs3118) and ECs4714) or ((ECs3117 and ECs3118) and ECs3448)

65. Cytidylate kinase (dCMP), EC 2.7.4.13, 2.7.4.14, 2.7.4.25
   dCMP + ATP ⇌ dCDP + ADP  (cytosol)
   Genes: ECs0993

66. Nucleoside-diphosphate kinase (ATP:dCDP), EC 2.7.4.6
   dCDP + ATP ⇌ dCTP + ADP  (cytosol)
   Genes: ECs0527 or ECs3380

67. DCTP deaminase, EC 3.5.4.13
   dCTP + H+ + H2O → dUTP + Ammonium  (cytosol)
   Genes: ECs2872

68. DUTP diphosphatase, EC 3.6.1.-, 3.6.1.23, 3.6.1.9
   H2O + dUTP → H+ + Diphosphate + dUMP  (cytosol)
   Genes: ECs4515 or ECs3139

69. 5'-nucleotidase (dUMP), EC 3.1.3.5, 3.1.3.89
   H2O + dUMP → Phosphate + Deoxyuridine  (cytosol)
   Genes: ECs3175 or ECs3598 or ECs5332

70. Deoxyuridine kinase (ATP:Deoxyuridine), EC 2.7.1.145, 2.7.1.21
   ATP + Deoxyuridine → H+ + ADP + dUMP  (cytosol)
   Genes: ECs1740

71. Thymidylate synthase, EC 2.1.1.45
   dUMP + 5,10-Methylenetetrahydrofolate → dTMP + 7,8-Dihydrofolate  (cytosol)
   Genes: ECs3684

72. DTMP kinase, EC 2.7.4.12, 2.7.4.13, 2.7.4.9
   ATP + dTMP ⇌ dTDP + ADP  (cytosol)
   Genes: ECs1476

73. Nucleoside-diphosphate kinase (ATP:dTDP), EC 2.7.4.6
   ATP + dTDP ⇌ ADP + dTTP  (cytosol)
   Genes: ECs0527 or ECs3380

74. Nucleoside triphosphate pyrophosphorylase (dttp), EC 3.6.1.19, 3.6.1.9
   H2O + dTTP → Diphosphate + H+ + dTMP  (cytosol)
   Genes: ECs3641 or ECs3139

75. 5'-nucleotidase (dTMP), EC 3.1.3.35, 3.1.3.5, 3.1.3.89
   dTMP + H2O → Phosphate + Thymidine  (cytosol)
   Genes: ECs3175 or ECs3598 or ECs5332

76. Thymidine kinase (ATP:thymidine), EC 2.7.1.145, 2.7.1.21
   ATP + Thymidine → dTMP + H+ + ADP  (cytosol)
   Genes: ECs1740

77. Uridylate kinase (dUMP), EC 2.7.4.13, 2.7.4.4, 2.7.4.9
   dUMP + ATP ⇌ ADP + dUDP  (cytosol)
   Genes: ECs0173

78. Nucleoside-diphosphate kinase (ATP:dUDP), EC 2.7.4.6
   dUDP + ATP ⇌ dUTP + ADP  (cytosol)
   Genes: ECs3380 or ECs0527

79. Nucleoside triphosphate pyrophosphorylase (dctp), EC 3.6.1.12, 3.6.1.65, 3.6.1.9
   dCTP + H2O → dCMP + H+ + Diphosphate  (cytosol)
   Genes: ECs3641 or ECs3139 or ECs2465

80. 5'-nucleotidase (dCMP), EC 3.1.3.5, 3.1.3.89
   H2O + dCMP → Phosphate + Deoxycytidine  (cytosol)
   Genes: ECs3598 or ECs3175

81. Deoxycytidine deaminase, EC 3.5.4.5
   Deoxycytidine + H+ + H2O → Ammonium + Deoxyuridine  (cytosol)
   Genes: ECs3035

82. Ribonucleoside-diphosphate reductase (CDP) (glutaredoxin)
   glutaredoxin (reduced) + CDP → H2O + dCDP + glutaredoxin (oxidized)  (cytosol)
   Genes: (ECs0929 and (ECs3538 and ECs3539)) or (ECs4488 and (ECs3538 and ECs3539)) or (ECs2363 and (ECs3538 and ECs3539)) or (ECs1442 and (ECs3538 and ECs3539))

83. Nucleoside triphosphate pyrophosphorylase (ctp), EC 3.6.1.65, 3.6.1.8, 3.6.1.9
   H2O + CTP → CMP + Diphosphate + H+  (cytosol)
   Genes: ECs2465 or ECs3641

84. Ribonucleoside-triphosphate reductase (CTP) (flavodoxin)
   2 Flavodoxin reduced + CTP + 2 H+ → dCTP + H2O + 2 flavodoxin semi oxidized  (cytosol)
   Genes: (ECs0715 and ECs4849 and ECs5215 and ECs5214) or (ECs3767 and ECs4849 and ECs5215 and ECs5214) or (ECs0715 and ECs5215) or (ECs3767 and ECs5215)

85. Gp4G hydrolase
   P1,P4-Bis(5'-guanosyl) tetraphosphate + H2O → 2 H+ + 2 GDP  (cytosol)
   Genes: ECs0054

86. GTP amine hydrolysis (spontaneous)
   H2O + H+ + GTP → XTP + Ammonium  (cytosol)
   Genes: none (spontaneous)

87. Nucleoside-triphosphatase (XTP), EC 3.6.1
   H2O + XTP → Phosphate + H+ + XDP  (cytosol)
   Genes: ECs5352

88. Nucleoside triphosphate pyrophosphorylase (xtp), EC 3.6.1.-, 3.6.1.66
   XTP + H2O → Diphosphate + H+ + Xanthosine 5'-phosphate  (cytosol)
   Genes: ECs3830

89. Guanylate cyclase, EC 4.6.1.1, 4.6.1.2
   GTP → Diphosphate + 3',5'-Cyclic GMP  (cytosol)

90. 3',5'-cyclic-nucleotide phosphodiesterase, EC 3.1.4.17, 3.1.4.35
   H2O + 3',5'-Cyclic GMP → GMP + H+  (cytosol)
   Genes: dosP

91. Nucleoside-diphosphate kinase (ATP:GDP), EC 2.7.4.6
   ATP + GDP ⇌ GTP + ADP  (cytosol)
   Genes: ECs0527 or ECs3380

92. Nucleoside-diphosphate kinase (ATP:UDP), EC 2.7.4.6
   UDP + ATP ⇌ UTP + ADP  (cytosol)
   Genes: ECs0527 or ECs3380

93. Nucleoside triphosphate pyrophosphorylase (utp), EC 3.6.1.8, 3.6.1.9
   H2O + UTP → UMP + Diphosphate + H+  (cytosol)
   Genes: ECs3641

94. Ribonucleoside-triphosphate reductase (UTP) (flavodoxin)
   UTP + 2 Flavodoxin reduced + 2 H+ → H2O + 2 flavodoxin semi oxidized + dUTP  (cytosol)
   Genes: (ECs0715 and ECs4849 and ECs5215 and ECs5214) or (ECs3767 and ECs4849 and ECs5215 and ECs5214) or (ECs0715 and ECs5215) or (ECs3767 and ECs5215)

95. Nicotinate-nucleotide adenylyltransferase, EC 2.7.7.1, 2.7.7.18
   Nicotinate D-ribonucleotide + H+ + ATP ⇌ Diphosphate + Deamino-NAD+  (cytosol)
   Genes: ECs0677

96. 5'-nucleotidase (XMP), EC 3.1.3.5
   H2O + Xanthosine 5'-phosphate → Xanthosine + Phosphate  (periplasm)
   Genes: ECs0533 or ECs5037

97. 5'-nucleotidase (IMP), EC 3.1.3.5, 3.1.3.99
   IMP + H2O → Inosine + Phosphate  (periplasm)
   Genes: ECs0533 or ECs5037

98. 5'-nucleotidase (dIMP) (periplasm)
   dIMP + H2O → Phosphate + Deoxyinosine  (periplasm)
   Genes: ECs0533 or ECs5037

99. 5'-nucleotidase (dUMP), EC 3.1.3.5, 3.1.3.89
   dUMP + H2O → Deoxyuridine + Phosphate  (periplasm)
   Genes: ECs0533 or ECs5037

100. 5'-nucleotidase (UMP), EC 3.1.3.5
   UMP + H2O → Uridine + Phosphate  (periplasm)
   Genes: ECs0533 or ECs5037

101. 5'-nucleotidase (dCMP), EC 3.1.3.5, 3.1.3.89
   dCMP + H2O → Phosphate + Deoxycytidine  (periplasm)
   Genes: ECs0533 or ECs5037

102. 5'-nucleotidase (CMP), EC 3.1.3.5, 3.1.3.91
   CMP + H2O → Phosphate + Cytidine  (cytosol)
   Genes: ECs3598

103. Cytidine deaminase, EC 3.5.4.5
   H+ + H2O + Cytidine → Uridine + Ammonium  (cytosol)
   Genes: ECs3035

104. Cytidine kinase (GTP), EC 2.7.1.213, 2.7.1.48
   GTP + Cytidine → CMP + H+ + GDP  (cytosol)
   Genes: ECs2873

105. 5'-nucleotidase (CMP), EC 3.1.3.5, 3.1.3.91
   H2O + CMP → Cytidine + Phosphate  (periplasm)
   Genes: ECs0533 or ECs5037

106. 5'-nucleotidase (dTMP), EC 3.1.3.35, 3.1.3.5, 3.1.3.89
   H2O + dTMP → Phosphate + Thymidine  (periplasm)
   Genes: ECs0533 or ECs5037

107. 5'-nucleotidase (dAMP), EC 3.1.3.5, 3.1.3.89
   H2O + dAMP → Deoxyadenosine + Phosphate  (periplasm)
   Genes: ECs0533 or ECs5037

108. 5'-nucleotidase (AMP), EC 3.1.3.5
   AMP + H2O → Phosphate + Adenosine  (cytosol)
   Genes: ECs3598

109. Adenosine deaminase, EC 3.5.4.4
   H+ + Adenosine + H2O → Ammonium + Inosine  (cytosol)
   Genes: ECs2331

110. Adenosine kinase, EC 2.7.1.20, 2.7.1.74
   Adenosine + ATP → AMP + H+ + ADP  (cytosol)
   Genes: ECs0527

111. 5'-nucleotidase (AMP), EC 3.1.3.5
   AMP + H2O → Adenosine + Phosphate  (periplasm)
   Genes: ECs0533 or ECs5037

112. 5'-nucleotidase (dGMP), EC 3.1.3.5, 3.1.3.89
   H2O + dGMP → Deoxyguanosine + Phosphate  (periplasm)
   Genes: ECs0533 or ECs5037

113. 5'-nucleotidase (GMP), EC 3.1.3.5
   H2O + GMP → Guanosine + Phosphate  (periplasm)
   Genes: ECs0533 or ECs5037

114. Nucleoside-triphosphatase (ATP), EC 3.6.1.15, 3.6.1.3, 3.6.1.5
   H2O + ATP → Phosphate + H+ + ADP  (cytosol)
   Genes: ECs0689 or ECs5140

115. Nucleoside-triphosphatase (GTP), EC 3.6.1.15, 3.6.1.5, 3.6.5.1
   GTP + H2O → Phosphate + H+ + GDP  (cytosol)
   Genes: ECs5140

116. Nucleoside-triphosphatase (GTP) (periplasm), EC 3.6.1.15, 3.6.1.5, 3.6.5.1
   H2O + GTP → GDP + Phosphate + H+  (periplasm)
   Genes: ECs1136

117. Nucleoside triphosphate pyrophosphorylase (gtp), EC 3.6.1.-, 3.6.1.8, 3.6.1.9
   H2O + GTP → Diphosphate + H+ + GMP  (cytosol)
   Genes: ECs0103 or ECs3641

118. Nucleoside triphosphate pyrophosphorylase (atp), EC 3.6.1.8, 3.6.1.9
   H2O + ATP → Diphosphate + H+ + AMP  (cytosol)
   Genes: ECs3641

119. Nucleoside triphosphate tripolyhydrolase
   GTP + H2O → Inorganic triphosphate + Guanosine  (cytosol)
   Genes: ECs0164

120. Ribonucleoside-diphosphate reductase (ADP), EC 1.17.4.1
   ADP + Reduced thioredoxin → H2O + dADP + Oxidized thioredoxin  (cytosol)
   Genes: ((ECs3117 and ECs3118) and ECs3448) or ((ECs3117 and ECs3118) and ECs4714)

121. Deoxyadenylate kinase, EC 2.7.4.11, 2.7.4.13, 2.7.4.3
   dAMP + ATP ⇌ ADP + dADP  (cytosol)
   Genes: ECs0527

122. Nucleoside-diphosphate kinase (ATP:dADP), EC 2.7.4.6
   ATP + dADP ⇌ dATP + ADP  (cytosol)
   Genes: ECs0527 or ECs3380

123. DATP amine hydrolysis (spontaneous)
   H2O + H+ + dATP → dITP + Ammonium  (cytosol)
   Genes: none (spontaneous)

124. Nucleoside-triphosphatase (dITP)
   dITP + H2O → Phosphate + H+ + dIDP  (cytosol)
   Genes: ECs5352

125. Nucleoside triphosphate pyrophosphorylase (ditp), EC 3.6.1.-, 3.6.1.66
   H2O + dITP → dIMP + Diphosphate + H+  (cytosol)
   Genes: ECs3830

126. 5'-nucleotidase (dIMP)
   H2O + dIMP → Deoxyinosine + Phosphate  (cytosol)
   Genes: ECs3175 or ECs3598

127. Nucleoside triphosphate pyrophosphorylase (datp), EC 3.6.1.19, 3.6.1.9
   H2O + dATP → Diphosphate + H+ + dAMP  (cytosol)
   Genes: ECs3641 or ECs2575

128. 5'-nucleotidase (dAMP), EC 3.1.3.5, 3.1.3.89
   H2O + dAMP → Deoxyadenosine + Phosphate  (cytosol)
   Genes: ECs3175 or ECs3598

129. Deoxyadenosine deaminase, EC 3.5.4.4
   Deoxyadenosine + H+ + H2O → Deoxyinosine + Ammonium  (cytosol)
   Genes: ECs2331

130. Ribonucleoside-diphosphate reductase (ADP) (glutaredoxin)
   ADP + glutaredoxin (reduced) → H2O + dADP + glutaredoxin (oxidized)  (cytosol)
   Genes: (ECs1442 and (ECs3538 and ECs3539)) or (ECs4488 and (ECs3538 and ECs3539)) or (ECs2363 and (ECs3538 and ECs3539)) or (ECs0929 and (ECs3538 and ECs3539))

131. Ribonucleoside-diphosphate reductase (GDP), EC 1.17.4.1
   Reduced thioredoxin + GDP → H2O + dGDP + Oxidized thioredoxin  (cytosol)
   Genes: ((ECs3117 and ECs3118) and ECs4714) or ((ECs3117 and ECs3118) and ECs3448)

132. Deoxyguanylate kinase (dGMP:ATP), EC 2.7.4.12, 2.7.4.13, 2.7.4.8
   ATP + dGMP ⇌ ADP + dGDP  (cytosol)
   Genes: ECs4523

133. Nucleoside-diphosphate kinase (ATP:dGDP), EC 2.7.4.6
   dGDP + ATP ⇌ dGTP + ADP  (cytosol)
   Genes: ECs0527 or ECs3380

134. Nucleoside triphosphate pyrophosphorylase (dgtp), EC 3.6.1.-, 3.6.1.19, 3.6.1.9
   dGTP + H2O → dGMP + Diphosphate + H+  (cytosol)
   Genes: ECs0103 or ECs3641

135. 5'-nucleotidase (dGMP), EC 3.1.3.5, 3.1.3.89
   H2O + dGMP → Phosphate + Deoxyguanosine  (cytosol)
   Genes: ECs3175 or ECs3598

136. Nucleoside triphosphate tripolyhydrolase, EC 3.1.5.1
   dGTP + H2O → Deoxyguanosine + Inorganic triphosphate  (cytosol)
   Genes: ECs0164

137. Ribonucleoside-diphosphate reductase (GDP) (glutaredoxin)
   GDP + glutaredoxin (reduced) → dGDP + H2O + glutaredoxin (oxidized)  (cytosol)
   Genes: (ECs0929 and (ECs3538 and ECs3539)) or (ECs4488 and (ECs3538 and ECs3539)) or (ECs1442 and (ECs3538 and ECs3539)) or (ECs2363 and (ECs3538 and ECs3539))

138. Ribonucleoside-diphosphate reductase (UDP), EC 1.17.4.1
   UDP + Reduced thioredoxin → H2O + Oxidized thioredoxin + dUDP  (cytosol)
   Genes: ((ECs3117 and ECs3118) and ECs4714) or ((ECs3117 and ECs3118) and ECs3448)

139. Ribonucleoside-diphosphate reductase (UDP) (glutaredoxin)
   UDP + glutaredoxin (reduced) → H2O + glutaredoxin (oxidized) + dUDP  (cytosol)
   Genes: (ECs0929 and (ECs3538 and ECs3539)) or (ECs1442 and (ECs3538 and ECs3539)) or (ECs4488 and (ECs3538 and ECs3539)) or (ECs2363 and (ECs3538 and ECs3539))

140. Ribonucleoside-triphosphate reductase (ATP) (flavodoxin)
   2 Flavodoxin reduced + 2 H+ + ATP → H2O + dATP + 2 flavodoxin semi oxidized  (cytosol)
   Genes: (ECs0715 and ECs4849 and ECs5215 and ECs5214) or (ECs3767 and ECs4849 and ECs5215 and ECs5214) or (ECs0715 and ECs5215) or (ECs3767 and ECs5215)

141. Ribonucleoside-triphosphate reductase (GTP) (flavodoxin)
   2 Flavodoxin reduced + GTP + 2 H+ → dGTP + H2O + 2 flavodoxin semi oxidized  (cytosol)
   Genes: (ECs0715 and ECs4849 and ECs5215 and ECs5214) or (ECs3767 and ECs4849 and ECs5215 and ECs5214) or (ECs0715 and ECs5215) or (ECs3767 and ECs5215)

Subsystem: Nucleotide Salvage Pathway